EMBL GEMs Corynebacterium durum F0235: Oxidative Phosphorylation
Organism: Corynebacterium durum F0235
12 reactions and 22 genes.
The model file names no subsystems; reactions are grouped by the subsystem or pathway that their identifiers have in BiGG, VMH, KEGG or MetaCyc, so a group may be only a fragment of its pathway.

1. Calcium transport via ABC system, EC 3.6.3.8
   ATP [cytosol] + H2O [cytosol] + Calcium [extracellular space] → ADP [cytosol] + Calcium [cytosol] + H+ [cytosol] + Phosphate [cytosol]
   Genes: WP_006061819.1

2. L-Lactate dehydrogenase (ubiquinone), EC 1.1.2.3
   L-Lactate + Ubiquinone-8 → Pyruvate + Ubiquinol-8  (cytosol)
   Genes: WP_006061703.1 or (WP_006061889.1 and CDUR_RS04985 and WP_040358612.1)

3. NADH dehydrogenase (ubiquinone-8 )
   H+ + NADH + Ubiquinone-8 → NAD+ + Ubiquinol-8  (cytosol)
   Genes: WP_006063390.1

4. NADPH Quinone Reductase (Ubiquinone-8)
   H+ + NADPH + Ubiquinone-8 → NADP+ + Ubiquinol-8  (cytosol)
   Genes: WP_006063329.1

5. NAD transhydrogenase, EC 1.6.1.3
   NAD+ + NADPH → NADH + NADP+  (cytosol)
   Genes: WP_006062821.1

6. Nitrate reductase (Ubiquinol-8)
   2 H+ [cytosol] + Nitrate [cytosol] + Ubiquinol-8 [cytosol] → H2O [cytosol] + Nitrite [cytosol] + Ubiquinone-8 [cytosol] + 2 H+ [extracellular space]
   Genes: WP_006062072.1 and WP_006062073.1 and WP_006062074.1 and narI

7. QRr
   H+ + NADPH + Ubiquinone → NADP+ + Ubiquinol  (cytosol)
   Genes: WP_040358365.1

8. Thioredoxin reductase (NADPH), EC 1.8.1.9
   H+ + NADPH + Oxidized thioredoxin → NADP+ + Reduced thioredoxin  (cytosol)
   Genes: WP_006061653.1 or trxA

9. CYO1a
   2 H+ [cytosol] + 2 Ferricytochrome c [cytosol] + Ubiquinol [cytosol] → 2 H+ [extracellular space] + 2 Ferrocytochrome c C42H53FeN8O6S2 [cytosol] + Ubiquinone [cytosol]
   Genes: WP_006063928.1 and WP_006063929.1 and WP_040360142.1

10. CYO1b
   0.5 O2 + 2 Ferrocytochrome c C42H53FeN8O6S2 → H2O + 2 Ferricytochrome c  (cytosol)
   Genes: ctaD and CDUR_RS06260 and WP_040360144.1 and ctaC

11. L-Lactate dehydrogenase (menaquinone), EC 1.1.2.3
   L-Lactate + Menaquinone 8 → Menaquinol 8 + Pyruvate  (cytosol)
   Genes: WP_006061703.1 or (WP_006061889.1 and CDUR_RS04985 and WP_040358612.1)

12. Nitrate reductase (Menaquinol-8)
   2 H+ [cytosol] + Menaquinol 8 [cytosol] + Nitrate [cytosol] → H2O [cytosol] + Menaquinone 8 [cytosol] + Nitrite [cytosol] + 2 H+ [extracellular space]
   Genes: WP_006062072.1 and WP_006062073.1 and WP_006062074.1 and narI

Genes: WP_006061819.1, WP_006063928.1, WP_006063929.1, WP_040360142.1, ctaD, CDUR_RS06260, WP_040360144.1, ctaC, WP_006061703.1, WP_006061889.1, CDUR_RS04985, WP_040358612.1, WP_006063390.1, WP_006063329.1, WP_006062821.1, WP_006062072.1, WP_006062073.1, WP_006062074.1, narI, WP_040358365.1, WP_006061653.1, trxA